A KEGG organism pathway
Organism: Sanguibacter sp. HDW7 (Prokaryotes > Bacteria > Actinomycetota > Sanguibacter)
Genes are placed on KEGG's reference pathway by orthology. The organism may not use every step.

Reaction sequence 1:
(1) beta-D-Glucose 6-phosphate => D-Glucono-1,5-lactone 6-phosphate. beta-D-Glucose 6-phosphate + NADP+ <=> D-Glucono-1,5-lactone 6-phosphate + NADPH + H+ (R02736, EC 1.1.1.363, 1.1.1.49). Catalysed by glucose-6-phosphate 1-dehydrogenase: G7063_07435. Alternatively: beta-D-Glucose 6-phosphate + NAD+ <=> D-Glucono-1,5-lactone 6-phosphate + NADH + H+ (R10907, EC 1.1.1.363). Catalysed by glucose-6-phosphate 1-dehydrogenase: G7063_07435.
(2) D-Glucono-1,5-lactone 6-phosphate => 6-Phospho-D-gluconate. D-Glucono-1,5-lactone 6-phosphate + H2O <=> 6-Phospho-D-gluconate (R02035, EC 3.1.1.31). Catalysed by 6-phosphogluconolactonase: pgl (G7063_07425).
(3) 6-Phospho-D-gluconate => D-Ribulose 5-phosphate. 6-Phospho-D-gluconate + NADP+ <=> D-Ribulose 5-phosphate + CO2 + NADPH + H+ (R01528, EC 1.1.1.44). Catalysed by 6-phosphogluconate dehydrogenase: gndA (G7063_08375). Alternatively: 6-Phospho-D-gluconate + NAD+ <=> D-Ribulose 5-phosphate + CO2 + NADH + H+ (R10221, EC 1.1.1.343). Catalysed by 6-phosphogluconate dehydrogenase: gndA.
(4) D-Ribulose 5-phosphate <=> D-Xylulose 5-phosphate (R01529, EC 5.1.3.1). Catalysed by ribulose-phosphate 3-epimerase: rpe (G7063_07855).
(5) From the product of step 3: D-Ribulose 5-phosphate <=> D-Ribose 5-phosphate. D-Ribose 5-phosphate <=> D-Ribulose 5-phosphate (R01056, EC 5.3.1.6). Catalysed by ribose 5-phosphate isomerase B: G7063_05590.
(6) D-Ribose 5-phosphate + D-Xylulose 5-phosphate <=> Sedoheptulose 7-phosphate + D-Glyceraldehyde 3-phosphate. Sedoheptulose 7-phosphate + D-Glyceraldehyde 3-phosphate <=> D-Ribose 5-phosphate + D-Xylulose 5-phosphate (R01641, EC 2.2.1.1). Catalysed by transketolase: G7063_07445.
(7) Sedoheptulose 7-phosphate + D-Glyceraldehyde 3-phosphate <=> D-Erythrose 4-phosphate + D-Fructose 6-phosphate (R08575, EC 2.2.1.2). Catalysed by transaldolase: tal (G7063_07440).
(8) D-Erythrose 4-phosphate + D-Xylulose 5-phosphate <=> D-Fructose 6-phosphate + D-Glyceraldehyde 3-phosphate. D-Fructose 6-phosphate + D-Glyceraldehyde 3-phosphate <=> D-Erythrose 4-phosphate + D-Xylulose 5-phosphate (R01067, EC 2.2.1.1). Catalysed by transketolase: G7063_07445.
(9) D-Fructose 6-phosphate <=> alpha-D-Glucose 6-phosphate. alpha-D-Glucose 6-phosphate <=> D-Fructose 6-phosphate (R13199, EC 5.3.1.9). Catalysed by glucose-6-phosphate isomerase: pgi (G7063_04410).
(10) alpha-D-Glucose 6-phosphate <=> beta-D-Glucose 6-phosphate (R02739, EC 5.3.1.9). Catalysed by glucose-6-phosphate isomerase: pgi.

Reaction sequence 2:
(1) alpha-D-Glucose => alpha-D-Glucose 6-phosphate. ATP + alpha-D-Glucose <=> ADP + alpha-D-Glucose 6-phosphate (R01786, EC 2.7.1.2). Catalysed by glucokinase: G7063_00195, G7063_08735, G7063_11890, G7063_14445. Alternatively: Polyphosphate + alpha-D-Glucose <=> Polyphosphate + alpha-D-Glucose 6-phosphate (R02189, EC 2.7.1.63). Catalysed by polyphosphate glucokinase: G7063_03300, G7063_08950.
(2) alpha-D-Glucose 6-phosphate <=> D-Fructose 6-phosphate. Reaction R13199 (pgi), as in step 9 of reaction sequence 1.
(3) D-Fructose 6-phosphate => D-Fructose 1,6-bisphosphate. ATP + D-Fructose 6-phosphate <=> ADP + D-Fructose 1,6-bisphosphate (R00756, EC 2.7.1.11). Catalysed by ATP-dependent phosphofructokinase / diphosphate-dependent phosphofructokinase: G7063_07335.
(4) D-Fructose 1,6-bisphosphate <=> Glycerone phosphate + D-Glyceraldehyde 3-phosphate (R01068, EC 4.1.2.13). Catalysed by fructose-bisphosphate aldolase, class II: fbaA (G7063_13735).
(5) Glycerone phosphate <=> D-Glyceraldehyde 3-phosphate. D-Glyceraldehyde 3-phosphate <=> Glycerone phosphate (R01015, EC 5.3.1.1). Catalysed by triosephosphate isomerase (TIM): G7063_07410.
(6) D-Glyceraldehyde 3-phosphate <=> 3-Phospho-D-glyceroyl phosphate. D-Glyceraldehyde 3-phosphate + Orthophosphate + NAD+ <=> 3-Phospho-D-glyceroyl phosphate + NADH + H+ (R01061, EC 1.2.1.12). Catalysed by glyceraldehyde 3-phosphate dehydrogenase (phosphorylating): gap (G7063_07400).
(7) 3-Phospho-D-glyceroyl phosphate <=> 3-Phospho-D-glycerate. ATP + 3-Phospho-D-glycerate <=> ADP + 3-Phospho-D-glyceroyl phosphate (R01512, EC 2.7.2.3). Catalysed by phosphoglycerate kinase: G7063_07405.
(8) 3-Phospho-D-glycerate <=> 2-Phospho-D-glycerate. 2-Phospho-D-glycerate <=> 3-Phospho-D-glycerate (R01518, EC 5.4.2.11). Catalysed by 2,3-bisphosphoglycerate-dependent phosphoglycerate mutase: G7063_12665.
(9) 2-Phospho-D-glycerate <=> Phosphoenolpyruvate. 2-Phospho-D-glycerate <=> Phosphoenolpyruvate + H2O (R00658, EC 4.2.1.11). Catalysed by enolase 1/2/3: eno (G7063_11590).
(10) Phosphoenolpyruvate => Pyruvate. ATP + Pyruvate <=> ADP + Phosphoenolpyruvate (R00200, EC 2.7.1.40). Catalysed by pyruvate kinase: pyk (G7063_07295).

Reaction sequence 3:
(1) Acetyl-CoA + Oxaloacetate <=> Citrate. Citrate + CoA <=> Acetyl-CoA + H2O + Oxaloacetate (R00351, EC 2.3.3.1). Catalysed by citrate synthase: G7063_10655.
(2) Citrate => Isocitrate. Citrate <=> cis-Aconitate + H2O (R01325, EC 4.2.1.3). Catalysed by aconitate hydratase A / 2-methylisocitrate dehydratase: acnA (G7063_08480). Then: Isocitrate <=> cis-Aconitate + H2O (R01900, EC 4.2.1.3). Catalysed by aconitate hydratase A / 2-methylisocitrate dehydratase: acnA. Alternatively: Citrate <=> Isocitrate (R01324, EC 4.2.1.3). Catalysed by aconitate hydratase A / 2-methylisocitrate dehydratase: acnA.
(3) Isocitrate => 2-Oxoglutarate. Isocitrate + NADP+ <=> Oxalosuccinate + NADPH + H+ (R01899, EC 1.1.1.42). Catalysed by isocitrate dehydrogenase: G7063_03680. Then: Oxalosuccinate <=> 2-Oxoglutarate + CO2 (R00268, EC 1.1.1.42). Catalysed by isocitrate dehydrogenase: G7063_03680. Alternatively: Isocitrate + NADP+ <=> 2-Oxoglutarate + CO2 + NADPH + H+ (R00267, EC 1.1.1.42). Catalysed by isocitrate dehydrogenase: G7063_03680.
(4) 2-Oxoglutarate + Enzyme N6-(lipoyl)lysine => [Dihydrolipoyllysine-residue succinyltransferase] S-succinyldihydrolipoyllysine. 2-Oxoglutarate + Thiamin diphosphate <=> 3-Carboxy-1-hydroxypropyl-ThPP + CO2 (R00621, EC 1.2.4.2). Catalysed by multifunctional 2-oxoglutarate metabolism enzyme: G7063_10635. Then: 3-Carboxy-1-hydroxypropyl-ThPP + Enzyme N6-(lipoyl)lysine <=> [Dihydrolipoyllysine-residue succinyltransferase] S-succinyldihydrolipoyllysine + Thiamin diphosphate (R03316, EC 1.2.4.2). Catalysed by multifunctional 2-oxoglutarate metabolism enzyme: G7063_10635. Alternatively: 2-Oxoglutarate + Enzyme N6-(lipoyl)lysine <=> [Dihydrolipoyllysine-residue succinyltransferase] S-succinyldihydrolipoyllysine + CO2 (R01700, EC 1.2.4.2). Catalysed by multifunctional 2-oxoglutarate metabolism enzyme: G7063_10635.
(5) [Dihydrolipoyllysine-residue succinyltransferase] S-succinyldihydrolipoyllysine => Succinyl-CoA + Enzyme N6-(dihydrolipoyl)lysine. Succinyl-CoA + Enzyme N6-(dihydrolipoyl)lysine <=> CoA + [Dihydrolipoyllysine-residue succinyltransferase] S-succinyldihydrolipoyllysine (R02570, EC 2.3.1.61). Catalysed by multifunctional 2-oxoglutarate metabolism enzyme: G7063_10635.
(6) Enzyme N6-(dihydrolipoyl)lysine => Enzyme N6-(lipoyl)lysine. Enzyme N6-(dihydrolipoyl)lysine + NAD+ <=> Enzyme N6-(lipoyl)lysine + NADH + H+ (R07618, EC 1.8.1.4). Catalysed by dihydrolipoyl dehydrogenase: lpdA (G7063_08870).
(7) Succinyl-CoA <=> Succinate. ATP + Succinate + CoA <=> ADP + Orthophosphate + Succinyl-CoA (R00405, EC 6.2.1.5). Catalysed by succinyl-CoA synthetase alpha subunit: sucD (G7063_03615); succinyl-CoA synthetase beta subunit: sucC (G7063_03610).
(8) Succinate <=> Fumarate. Quinone + Succinate <=> Hydroquinone + Fumarate (R02164, EC 1.3.5.1). Catalysed by succinate dehydrogenase flavoprotein subunit: G7063_04230, G7063_15050; succinate dehydrogenase iron-sulfur subunit: G7063_04225, G7063_15055; succinate dehydrogenase cytochrome b subunit: sdhC (G7063_04240), G7063_15045; succinate dehydrogenase membrane anchor subunit: G7063_04235.
(9) Fumarate <=> (S)-Malate. (S)-Malate <=> Fumarate + H2O (R01082, EC 4.2.1.2). Catalysed by fumarate hydratase, class II: G7063_10995.
(10) (S)-Malate => Oxaloacetate. (S)-Malate + NAD+ <=> Oxaloacetate + NADH + H+ (R00342, EC 1.1.1.37). Catalysed by malate dehydrogenase: G7063_03685. Alternatively: (S)-Malate + Quinone <=> Oxaloacetate + Hydroquinone (R00361, EC 1.1.5.4). Catalysed by malate dehydrogenase (quinone): mqo (G7063_09500).

Reaction sequence 4:
(1) Acetyl-CoA + Oxaloacetate <=> Citrate. Reaction R00351 (G7063_10655), as in step 1 of reaction sequence 3.
(2) Citrate => cis-Aconitate. Reaction R01325 (acnA), as in step 2 of reaction sequence 3.
(3) cis-Aconitate => Isocitrate. Reaction R01900 (acnA), as in step 2 of reaction sequence 3.
(4) Isocitrate => Glyoxylate. Isocitrate <=> Succinate + Glyoxylate (R00479, EC 4.1.3.1). Catalysed by isocitrate/methylisocitrate lyase: aceA (G7063_03480).
(5) Acetyl-CoA + Glyoxylate <=> (S)-Malate. (S)-Malate + CoA <=> Acetyl-CoA + H2O + Glyoxylate (R00472, EC 2.3.3.9). Catalysed by malate synthase: aceB (G7063_03485).
(6) (S)-Malate <=> Oxaloacetate. Reaction R00342 (G7063_03685), as in step 10 of reaction sequence 3.

Reaction sequence 5:
(1) 3-Phospho-D-glycerate => 3-Phosphonooxypyruvate. 3-Phospho-D-glycerate + NAD+ <=> 3-Phosphonooxypyruvate + NADH + H+ (R01513, EC 1.1.1.95). Catalysed by D-3-phosphoglycerate dehydrogenase / 2-oxoglutarate reductase: G7063_01940, serA (G7063_06390).
(2) 3-Phosphonooxypyruvate => O-Phospho-L-serine. O-Phospho-L-serine + 2-Oxoglutarate <=> 3-Phosphonooxypyruvate + L-Glutamate (R04173, EC 2.6.1.52). Catalysed by phosphoserine aminotransferase: G7063_12025.
(3) O-Phospho-L-serine => L-Serine. O-Phospho-L-serine + H2O <=> L-Serine + Orthophosphate (R00582, EC 3.1.3.3). Catalysed by phosphoserine phosphatase: serB (G7063_07005).

Reaction sequence 6:
(1) L-Serine => O-Acetyl-L-serine. L-Serine + Acetyl-CoA <=> O-Acetyl-L-serine + CoA (R00586, EC 2.3.1.30). Catalysed by serine O-acetyltransferase: cysE (G7063_05615).
(2) O-Acetyl-L-serine + Hydrogen sulfide => L-Cysteine. O-Acetyl-L-serine + Hydrogen sulfide <=> L-Cysteine + Acetate (R00897, EC 2.5.1.47). Catalysed by cysteine synthase: cysK (G7063_05620).

Reaction sequence 7:
(1) Acetyl-CoA <=> Acetyl phosphate. Acetyl-CoA + Orthophosphate <=> CoA + Acetyl phosphate (R00230, EC 2.3.1.8). Catalysed by phosphate acetyltransferase: pta (G7063_03530).
(2) Acetyl phosphate <=> Acetate. ATP + Acetate <=> ADP + Acetyl phosphate (R00315, EC 2.7.2.1). Catalysed by acetate kinase: G7063_03525.

Reaction sequence 8 (genes listed for only part of it):
(1) D-Gluconic acid => 2-Dehydro-3-deoxy-D-gluconate. Reaction R01538. No gene is listed for this step.
(2) 2-Dehydro-3-deoxy-D-gluconate => 2-Dehydro-3-deoxy-6-phospho-D-gluconate. ATP + 2-Dehydro-3-deoxy-D-gluconate <=> ADP + 2-Dehydro-3-deoxy-6-phospho-D-gluconate (R01541, EC 2.7.1.45). Catalysed by 2-dehydro-3-deoxygluconokinase: G7063_01995.
(3) 2-Dehydro-3-deoxy-6-phospho-D-gluconate <=> D-Glyceraldehyde 3-phosphate + Pyruvate (R05605, EC 4.1.2.14). Catalysed by 2-dehydro-3-deoxyphosphogluconate aldolase / (4S)-4-hydroxy-2-oxoglutarate aldolase: eda (G7063_01990).
(4) D-Glyceraldehyde 3-phosphate <=> 3-Phospho-D-glyceroyl phosphate. Reaction R01061 (gap), as in step 6 of reaction sequence 2.
(5) 3-Phospho-D-glyceroyl phosphate <=> 3-Phospho-D-glycerate. Reaction R01512 (G7063_07405), as in step 7 of reaction sequence 2.

Reaction sequence 9 (genes listed for only part of it):
(1) Phosphoenolpyruvate => Oxaloacetate. Orthophosphate + Oxaloacetate <=> H2O + Phosphoenolpyruvate + CO2 (R00345, EC 4.1.1.31). Catalysed by phosphoenolpyruvate carboxylase: G7063_11045.
(2) Oxaloacetate <=> (S)-Malate. Reaction R00343. No gene is listed for this step.
(3) (S)-Malate <=> Pyruvate + CO2. Reaction R00216. No gene is listed for this step.
(4) Pyruvate => Phosphoenolpyruvate. ATP + Pyruvate + Orthophosphate <=> AMP + Phosphoenolpyruvate + Diphosphate (R00206, EC 2.7.9.1). Catalysed by pyruvate, orthophosphate dikinase: G7063_09660.

Further reactions:
Acetyl-CoA => Malonyl-CoA. ATP + Acetyl-CoA + HCO3- <=> ADP + Orthophosphate + Malonyl-CoA (R00742, EC 6.4.1.2). Catalysed by acetyl-CoA/propionyl-CoA/long-chain acyl-CoA carboxylase, biotin carboxylase, biotin carboxyl carrier protein: G7063_04420.
Propanoyl-CoA => (S)-Methylmalonyl-CoA. ATP + Propanoyl-CoA + HCO3- <=> ADP + Orthophosphate + (S)-Methylmalonyl-CoA (R01859, EC 6.4.1.3). Catalysed by acetyl-CoA/propionyl-CoA/long-chain acyl-CoA carboxylase, biotin carboxylase, biotin carboxyl carrier protein: G7063_04420; propionyl-CoA/long-chain acyl-CoA carboxylase carboxyl transferase subunit: G7063_04490.
Acetoacetyl-CoA <=> Acetyl-CoA. 2 Acetyl-CoA <=> CoA + Acetoacetyl-CoA (R00238, EC 2.3.1.9). Catalysed by acetyl-CoA C-acetyltransferase: G7063_13505.
D-Erythrose 4-phosphate + Glycerone phosphate => Sedoheptulose 1,7-bisphosphate. Sedoheptulose 1,7-bisphosphate <=> Glycerone phosphate + D-Erythrose 4-phosphate (R01829, EC 4.1.2.13). Catalysed by fructose-bisphosphate aldolase, class II: fbaA.
Hydrogen peroxide => Oxygen. 2 Hydrogen peroxide <=> Oxygen + 2 H2O (R00009, EC 1.11.1.6). Catalysed by catalase: G7063_06620.
Glycine => L-Serine. 5,10-Methylenetetrahydrofolate + Glycine + H2O <=> Tetrahydrofolate + L-Serine (R00945, EC 2.1.2.1). Catalysed by glycine hydroxymethyltransferase: G7063_03765.
Glycine => Ammonia. Glycine + Tetrahydrofolate + NAD+ <=> 5,10-Methylenetetrahydrofolate + Ammonia + CO2 + NADH + H+ (R01221, EC 1.4.1.27). Catalysed by dihydrolipoyl dehydrogenase: lpdA.
(S)-Malate <=> Pyruvate. (S)-Malate + NAD+ <=> Pyruvate + CO2 + NADH + H+ (R00214, EC 1.1.1.38). Catalysed by malate dehydrogenase (oxaloacetate-decarboxylating): G7063_13200.
Acetate => Acetyl-CoA. ATP + Acetate + CoA <=> AMP + Diphosphate + Acetyl-CoA (R00235, EC 6.2.1.1). Catalysed by acetyl-CoA synthetase: acs (G7063_13150).
10-Formyltetrahydrofolate => 5,10-Methenyltetrahydrofolate. 5,10-Methenyltetrahydrofolate + H2O <=> 10-Formyltetrahydrofolate + H+ (R01655, EC 3.5.4.9). Catalysed by methylenetetrahydrofolate dehydrogenase (NADP+) / methenyltetrahydrofolate cyclohydrolase: G7063_03770.
5,10-Methenyltetrahydrofolate => 5,10-Methylenetetrahydrofolate. 5,10-Methylenetetrahydrofolate + NADP+ <=> 5,10-Methenyltetrahydrofolate + NADPH (R01220, EC 1.5.1.5). Catalysed by methylenetetrahydrofolate dehydrogenase (NADP+) / methenyltetrahydrofolate cyclohydrolase: G7063_03770.
5,10-Methylenetetrahydrofolate => 5-Methyltetrahydrofolate. 5-Methyltetrahydrofolate + NAD+ <=> 5,10-Methylenetetrahydrofolate + NADH + H+ (R07168, EC 1.5.1.54). Catalysed by methylenetetrahydrofolate reductase (NADH): G7063_00150.
Propanoyl-CoA => Propenoyl-CoA. Propanoyl-CoA + Oxygen <=> Propenoyl-CoA + Hydrogen peroxide (R12356, EC 1.3.3.6). Catalysed by acyl-CoA oxidase: G7063_13495.
Dihydrolipoylprotein => Lipoylprotein. Dihydrolipoylprotein + NAD+ <=> Lipoylprotein + NADH + H+ (R03815, EC 1.8.1.4). Catalysed by dihydrolipoyl dehydrogenase: lpdA.
D-Ribose 5-phosphate <=> 5-Phospho-alpha-D-ribose 1-diphosphate. ATP + D-Ribose 5-phosphate <=> AMP + 5-Phospho-alpha-D-ribose 1-diphosphate (R01049, EC 2.7.6.1). Catalysed by ribose-phosphate pyrophosphokinase: G7063_11695.
(Z)-But-2-ene-1,2,3-tricarboxylate <=> (2S,3R)-3-Hydroxybutane-1,2,3-tricarboxylate. (2S,3R)-3-Hydroxybutane-1,2,3-tricarboxylate <=> (Z)-But-2-ene-1,2,3-tricarboxylate + H2O (R04425, EC 4.2.1.99). Catalysed by aconitate hydratase A / 2-methylisocitrate dehydratase: acnA.
Pyruvate => Acetyl-CoA. Pyruvate + CoA + NAD+ <=> Acetyl-CoA + CO2 + NADH + H+ (R00209, EC 1.2.1.104). Catalysed by pyruvate dehydrogenase E1 component: aceE (G7063_09065); dihydrolipoyl dehydrogenase: lpdA; pyruvate dehydrogenase E2 component (dihydrolipoyllysine-residue acetyltransferase): sucB (G7063_08875).
Butanoyl-CoA => Crotonoyl-CoA. Butanoyl-CoA + FAD <=> FADH2 + Crotonoyl-CoA (R01175, EC 1.3.3.6). Catalysed by acyl-CoA oxidase: G7063_13495.
2-Oxoglutarate => Succinyl-CoA. 2-Oxoglutarate + CoA + NAD+ <=> Succinyl-CoA + CO2 + NADH + H+ (R08549, EC 1.2.1.105). Catalysed by dihydrolipoyl dehydrogenase: lpdA; multifunctional 2-oxoglutarate metabolism enzyme: G7063_10635.
alpha-D-Glucose 6-phosphate <=> beta-D-Fructose 6-phosphate (R02740, EC 5.3.1.9). Catalysed by glucose-6-phosphate isomerase: pgi.
L-Serine => Ammonia + Pyruvate. L-Serine <=> Pyruvate + Ammonia (R00220, EC 4.3.1.19). Catalysed by threonine dehydratase: G7063_11445.
Ammonia => Carbamoyl phosphate. ATP + Ammonia + HCO3- <=> ADP + Carbamoyl phosphate + H2O (R00150, EC 2.7.2.2). Catalysed by carbamate kinase: G7063_12405.
D-Gluconic acid => 6-Phospho-D-gluconate. ATP + D-Gluconic acid <=> ADP + 6-Phospho-D-gluconate (R01737, EC 2.7.1.12). Catalysed by gluconokinase: G7063_12135.

Name of this pathway: Carbon metabolism - Sanguibacter sp. HDW7
KEGG pathway sanw01200
Class: Pathway map

Carbon metabolism is the most basic aspect of life. This map presents an overall view of central carbon metabolism, where the number of carbons is shown for each compound denoted by a circle, excluding a cofactor (CoA, CoM, THF, or THMPT) that is replaced by an asterisk. The map contains carbon utilization pathways of glycolysis (map00010), pentose phosphate pathway (map00030), and citrate cycle (map00020), and six known carbon fixation pathways (map00710 and map00720) as well as some pathways of methane metabolism (map00680). The six carbon fixation pathways are: (1) reductive pentose phosphate cycle (Calvin cycle) in plants and cyanobacteria that perform oxygenic photosynthesis, (2) reductive citrate cycle in photosynthetic green sulfur bacteria and some chemolithoautotrophs, (3) 3-hydroxypropionate bi-cycle in photosynthetic green nonsulfur bacteria, two variants of 4-hydroxybutyrate pathways in Crenarchaeota called (4) hydroxypropionate-hydroxybutyrate cycle and (5) dicarboxylate-hydroxybutyrate cycle, and (6) reductive acetyl-CoA pathway in methanogenic bacteria.

Modules complete in this genome:
Serine biosynthesis, glycerate-3P => serine (M00020)
Cysteine biosynthesis, serine => cysteine (M00021)
Citrate cycle, first carbon oxidation, oxaloacetate => 2-oxoglutarate (M00010)
Citrate cycle, second carbon oxidation, 2-oxoglutarate => oxaloacetate (M00011)
Glyoxylate cycle (M00012)
Glycolysis, core module involving three-carbon compounds (M00002)
Pentose phosphate pathway (Pentose phosphate cycle) (M00004)
PRPP biosynthesis, ribose-5P => PRPP (M00005)
Pentose phosphate pathway, oxidative phase, glucose-6P => ribulose-5P (M00006)
Glycolysis (Embden-Meyerhof pathway), glucose => pyruvate (M00001)
Pentose phosphate pathway, non-oxidative phase, fructose-6P => ribose-5P (M00007)
Citrate cycle (TCA cycle, Krebs cycle) (M00009)
Phosphate acetyltransferase-acetate kinase pathway, acetyl-CoA => acetate (M00579)
CAM (Crassulacean acid metabolism), dark (M00168)
Pyruvate oxidation, pyruvate => acetyl-CoA (M00307)
